A KEGG organism pathway
Organism: Paramicrobacterium salitolerans CJ85
The steps and any description are KEGG's general ones. This genome's genes are matched to them by orthology.
Only part of this genome's gene assignments is listed here.

Reactions
* L-Glutamate => L-Glutamyl-tRNA(Glu). tRNA(Glu) + L-Glutamate + ATP <=> L-Glutamyl-tRNA(Glu) + Diphosphate + AMP (R05578, EC 6.1.1.17). Catalysed by glutamyl-tRNA synthetase: gltX (ACSAGD_05365).
* GTP => 2,5-Diamino-6-(5-phospho-D-ribosylamino)pyrimidin-4(3H)-one. GTP + 4 H2O <=> Formate + 2,5-Diamino-6-(5-phospho-D-ribosylamino)pyrimidin-4(3H)-one + 2 Orthophosphate (R00425, EC 3.5.4.25). Catalysed by 3,4-dihydroxy 2-butanone 4-phosphate synthase / GTP cyclohydrolase II: ribB (ACSAGD_03520).
* D-Ribulose 5-phosphate => L-3,4-Dihydroxybutan-2-one 4-phosphate. D-Ribulose 5-phosphate <=> L-3,4-Dihydroxybutan-2-one 4-phosphate + Formate (R07281, EC 4.1.99.12). Catalysed by 3,4-dihydroxy 2-butanone 4-phosphate synthase / GTP cyclohydrolase II: ribB.
* 6-(Hydroxymethyl)-7,8-dihydropterin => Dihydropteroate. 6-(Hydroxymethyl)-7,8-dihydropterin + 4-Aminobenzoate <=> Dihydropteroate + H2O (R03066, EC 2.5.1.15). Catalysed by dihydropteroate synthase: folP (ACSAGD_10950).
* 6-Hydroxymethyl-7,8-dihydropterin diphosphate => Dihydropteroate. 6-Hydroxymethyl-7,8-dihydropterin diphosphate + 4-Aminobenzoate <=> Diphosphate + Dihydropteroate (R03067, EC 2.5.1.15). Catalysed by dihydropteroate synthase: folP.
* Orotate + 5-Phospho-alpha-D-ribose 1-diphosphate => Orotidine 5'-phosphate. Orotidine 5'-phosphate + Diphosphate <=> Orotate + 5-Phospho-alpha-D-ribose 1-diphosphate (R01870, EC 2.4.2.10). Catalysed by orotate phosphoribosyltransferase: pyrE (ACSAGD_11690).
* D-Ribose 5-phosphate + D-Glyceraldehyde 3-phosphate + L-Glutamine => Pyridoxal phosphate. D-Ribose 5-phosphate + D-Glyceraldehyde 3-phosphate + L-Glutamine <=> Pyridoxal phosphate + L-Glutamate + 3 H2O + Orthophosphate (R10089, EC 4.3.3.6). Catalysed by pyridoxal 5'-phosphate synthase pdxS subunit: pdxS (ACSAGD_06765).
* Enzyme N6-(dihydrolipoyl)lysine <=> Enzyme N6-(lipoyl)lysine. Enzyme N6-(dihydrolipoyl)lysine + NAD+ <=> Enzyme N6-(lipoyl)lysine + NADH + H+ (R07618, EC 1.8.1.4). Catalysed by dihydrolipoyl dehydrogenase: lpdA (ACSAGD_06950).
* L-Methionine => S-Adenosyl-L-methionine. Orthophosphate + Diphosphate + S-Adenosyl-L-methionine <=> ATP + L-Methionine + H2O (R00177, EC 2.5.1.6). Catalysed by S-adenosylmethionine synthetase: metK (ACSAGD_06590).

This pathway is Biosynthesis of cofactors - Paramicrobacterium salitolerans CJ85.
KEGG pathway psae01240
Class: Pathway map
